KG10 (YunliEricHsieh/IMIC), a genome-scale metabolic model of an organism or community that the file does not name: subsystems with one or two reactions
The model file names no subsystems; reactions are grouped by the subsystem or pathway that their identifiers have in BiGG, VMH, KEGG or MetaCyc, so a group may be only a fragment of its pathway.

1. diphosphate phosphohydrolase, EC 3.6.1.1
   H2O + PPi → 2 Phosphate + H+  (cytosol)
   Genes: gene-HLX51_02720
Subsystem: (aminomethyl)phosphonate degradation

1. ATP:acetate phosphotransferase, EC 2.7.2.15, 2.7.2.1
   ATP + Acetate ⇌ ADP + Acetylphosphate  (cytosol)
   Genes: gene-HLX51_07720
2. acetyl-CoA:phosphate acetyltransferase, EC 2.3.1.8
   Phosphate + Acetyl-CoA ⇌ CoA + Acetylphosphate  (cytosol)
   Genes: gene-HLX51_07715
Subsystem: Taurine and hypotaurine metabolism

1. Sedoheptulose 1,7-bisphosphate D-glyceraldehyde-3-phosphate-lyase, EC 4.1.2.-, 4.1.2.13
   Sedoheptulose 1,7-bisphosphate ⇌ Glycerone-phosphate + D-Erythrose4-phosphate  (cytosol)
   Genes: gene-HLX51_14760
2. D-Fructose 6-phosphate:D-glyceraldehyde-3-phosphate glycolaldehyde transferase, EC 2.2.1.1
   D-fructose-6-phosphate + Glyceraldehyde3-phosphate ⇌ D-Xylulose5-phosphate + D-Erythrose4-phosphate  (cytosol)
   Genes: gene-HLX51_13475
Subsystem: Carbon fixation in photosynthetic organisms

1. Superoxide:superoxide oxidoreductase, EC 1.15.1.1
   O2 + H2O2 → 2 H+ + 2 O2-  (cytosol)
   Genes: gene-HLX51_12425 or gene-HLX51_08245
Subsystem: superoxide radicals degradation

1. FAD-dependent malate dehydrogenase, EC 1.1.5.4, 1.1.99.16
   L-Malate + Ubiquinone-8 → Oxaloacetate + Ubiquinol-8  (cytosol)
   Genes: gene-HLX51_08685
Subsystem: TCA cycle VII (acetate-producers)

1. F(1)-ATPase, EC 7.1.2.2, 3.6.3.14
   ADP [cytosol] + Phosphate [cytosol] + 4 H+ [extracellular space] ⇌ H2O [cytosol] + ATP [cytosol] + 3 H+ [cytosol]
   Genes: gene-HLX51_05710 or gene-HLX51_05705 or (gene-HLX51_08880 and gene-HLX51_05715 and gene-HLX51_08885 and gene-HLX51_08870 and gene-HLX51_05720 and gene-HLX51_05725) or gene-HLX51_05700
Subsystem: ATP biosynthesis

1. dihydronicotinamide adenine dinucleotide-coenzyme Q reductase, EC 1.6.5.2, 1.6.5.3, 1.6.5.9
   NADH + H+ + Ubiquinone-8 → NAD + Ubiquinol-8  (cytosol)
   Genes: gene-HLX51_04640 or (gene-HLX51_11995 and gene-HLX51_11260) or gene-HLX51_14365
2. fumarate reductase complex (i.e. FRD, involved in anaerobic respiration, repressed in aerobic respiration), EC 1.3.99.1, 1.3.5.1
   Succinate + Ubiquinone-8 → Fumarate + Ubiquinol-8  (cytosol)
   Genes: (gene-HLX51_03830 and gene-HLX51_03835) or gene-HLX51_03845 or (gene-HLX51_03840 and gene-HLX51_04835)
Subsystem: aerobic respiration I (cytochrome c)

1. pyruvic (cytochrome b1) dehydrogenase, EC 1.2.2.2, 1.2.5.1
   H2O + Pyruvate + Ubiquinone-8 → CO2 + Acetate + Ubiquinol-8  (cytosol)
   Genes: gene-HLX51_09680
Subsystem: pyruvate to cytochrome bo oxidase electron transfer

1. 3-Hydroxy-2-methylpropanoate:NAD+ oxidoreductase, EC 1.1.1.31
   NAD + 3-Hydroxyisobutyrate ⇌ NADH + H+ + 3-Oxo-2-methylpropanoate  (cytosol)
   Genes: (gene-HLX51_04610 and gene-HLX51_08195 and gene-HLX51_10015) or gene-HLX51_04010
2. 2-Methyl-3-oxopropanoate:NAD+ oxidoreductase (CoA-propanoylating), EC 1.2.1.27
   NAD + CoA + 3-Oxo-2-methylpropanoate ⇌ NADH + CO2 + Propionyl-CoA  (cytosol)
   Genes: gene-HLX51_04020
Subsystem: Valine, leucine, and isoleucine metabolism

1. Succinate:(acceptor) oxidoreductase, EC 1.3.99.1
   FAD + Succinate + H+ → Fumarate + FADH2  (cytosol)
   Genes: gene-HLX51_03835 or gene-HLX51_03830
Subsystem: Carbon fixation pathways in prokaryotes

1. O2 transport via diffusion
   O2 [extracellular space] → O2 [cytosol]
2. hydrogen transport via diffusion (extracellular to periplasm)
   H2 [cytosol] ⇌ H2 [extracellular space]
Subsystem: Transport, Outer Membrane Porin

1. Ferredoxin:NADP+ oxidoreductase, EC 1.18.1.2
   NADP + H+ + Reducedferredoxin → NADPH + Oxidizedferredoxin  (cytosol)
   Genes: gene-HLX51_06745
Subsystem: Respiration

1. (R,R)-Butane-2,3-diol:NAD+ oxidoreductase, EC 1.1.1.4
   NAD + BDOH ⇌ NADH + H+ + (-)-acetoin  (cytosol)
   Genes: gene-HLX51_08430
2. Acetoacetate:CoA ligase (AMP-forming), EC 6.2.1.16
   ATP + CoA + Acetoacetate → PPi + AMP + H+ + Acetoacetyl-CoA  (cytosol)
   Genes: (gene-HLX51_10635 and gene-HLX51_08415 and gene-HLX51_03980 and gene-HLX51_03375 and gene-HLX51_08350 and gene-HLX51_09190 and gene-HLX51_04415 and gene-HLX51_11220) or (gene-HLX51_04195 and gene-HLX51_13780)
Subsystem: Butanoate metabolism

1. rxn46184_c0, EC 1.2.7.12
   H2O + Formyl-methanofurans + 2 Oxidizedferredoxin ⇌ CO2 + H+ + Methanofurans + 2 Reducedferredoxin  (cytosol)
   Genes: gene-HLX51_09745
Subsystem: methanogenesis from H2 and CO2

1. Isochorismate pyruvate-hydrolase, EC 3.3.2.1
   H2O + Isochorismate → Pyruvate + 2,3-Dihydroxy-2,3-dihydrobenzoate  (cytosol)
   Genes: gene-HLX51_03855
Subsystem: Biosynthesis of siderophore group nonribosomal peptides

1. aminopeptidase, EC 3.4.13.18
   H2O + gly-asp-L ⇌ Glycine + L-Aspartate  (cytosol)
   Genes: (gene-HLX51_13125 and gene-HLX51_10805) or (gene-HLX51_01090 and gene-HLX51_12170) or gene-HLX51_10900
2. methionyl aminopeptidase
   H2O + gly-glu-L ⇌ L-Glutamate + Glycine  (cytosol)
   Genes: (gene-HLX51_13125 and gene-HLX51_10805) or (gene-HLX51_01090 and gene-HLX51_12170) or gene-HLX51_10900
Subsystem: Amino Acid Metabolism

1. O-Succinylbenzoyl-CoA 1,4-dihydroxy-2-naphthoate-lyase, EC 4.1.3.36
   Succinylbenzoyl-CoA → CoA + 1-4-Dihydroxy-2-naphthoate  (cytosol)
   Genes: gene-HLX51_06645
Subsystem: Cofactor and Prosthetic Group Biosynthesis

1. L-Serine hydro-lyase (adding homocysteine), EC 4.2.1.22
   L-Serine + Homocysteine ⇌ H2O + Cystathionine  (cytosol)
   Genes: gene-HLX51_06885
Subsystem: Methionine Metabolism

1. O3-acetyl-L-serine:thiosulfate 2-amino-2-carboxyethyltransferase (reducing, L-cysteine-forming), EC 2.5.1.49, 2.5.1.47
   H2S2O3 + O-Acetyl-L-serine + trdrd → Acetate + H+ + Sulfite + L-Cysteine + trdox  (cytosol)
   Genes: gene-HLX51_01975
Subsystem: Cysteine Metabolism

1. L-gulono-1,4-lactone:oxygen 2-oxidoreductase, EC 1.1.3.8
   O2 + L-Gulonolactone → H2O2 + L-xylo-Hexulonolactone  (cytosol)
   Genes: gene-HLX51_13215
2. rxn00449, EC 1.1.3.8
   L-Ascorbate + H+ ⇌ L-xylo-Hexulonolactone  (cytosol)
   Genes: gene-HLX51_13215
Subsystem: Ascorbate and aldarate metabolism

1. 1-hydroxy-2-naphthoate,NADH:oxygen oxidoreductase (2-hydroxylating, decarboxylating), EC 1.14.13.135, 1.14.13.1
   NADH + O2 + 2 H+ + 1-Hydroxy-2-naphthoate → H2O + NAD + CO2 + 1,2-Naphthalenediol  (cytosol)
   Genes: gene-HLX51_04545
Subsystem: Polycyclic aromatic hydrocarbon degradation

1. dihydroorotic acid (menaquinone-8), EC 1.3.3.1
   S-Dihydroorotate + Menaquinone 8 → Orotate + Menaquinol 8  (cytosol)
   Genes: gene-HLX51_00255
2. guanylate kinase (GMP:dATP)
   H+ + dATP + GMP ⇌ GDP + dADP  (cytosol)
   Genes: gene-HLX51_00115
Subsystem: Purine and Pyrimidine Biosynthesis

1. lauroyl-CoA hydrolase, EC 3.1.2.2
   H2O + Lauroyl-CoA → CoA + H+ + ddca  (cytosol)
   Genes: gene-HLX51_12115
Subsystem: sporopollenin precursors biosynthesis

1. ATP:L-selenomethione S-adenosyltransferase, EC 2.5.1.6
   H2O + ATP + Selenomethionine → Phosphate + PPi + H+ + Se-Adenosylselenomethionine  (cytosol)
   Genes: gene-HLX51_00130
Subsystem: Selenoamino acid metabolism

1. (5-Glutamyl)-peptide:amino-acid 5-glutamyltransferase, EC 2.3.2.2
   L-Glutamate + L-3-Cyanoalanine ⇌ H2O + gamma-Glutamyl-beta-cyanoalanine  (cytosol)
   Genes: gene-HLX51_07975
Subsystem: Cyanoamino acid metabolism

1. arginine/ornithine antiporter (periplasm)
   L-Arginine [extracellular space] + Ornithine [cytosol] ⇌ L-Arginine [cytosol] + Ornithine [extracellular space]
   Genes: gene-HLX51_06285
Subsystem: ARG transport

1. L-Aspartate-4-semialdehyde hydro-lyase (adding pyruvate and cyclizing), EC 4.2.1.52
   Pyruvate + L-Aspartate4-semialdehyde → 2 H2O + H+ + Dihydrodipicolinate  (cytosol)
   Genes: gene-HLX51_11060
Subsystem: L-lysine biosynthesis I

1. 2,5-Dihydro-5-oxofuran-2-acetate lyase (decyclizing), EC 5.5.1.1
   Muconolactone ⇌ H+ + cis,cis-Muconate  (cytosol)
   Genes: gene-HLX51_08270
Subsystem: catechol degradation to beta-ketoadipate

1. trans-hexaprenyltranstransferase, EC 2.5.1.-, 2.5.1.30
   Isopentenyldiphosphate + all-trans-Hexaprenyl diphosphate → PPi + H+ + all-trans-Heptaprenyl diphosphate  (cytosol)
   Genes: gene-HLX51_06730
Subsystem: Teichoic acid biosynthesis

1. Undecaprenyl-diphospho-N-acetylmuramoyl-(N-acetylglucosamine)-, EC 6.3.1.2
   ATP + NH3 + Undecaprenyl-diphospho-N-acetylmuramoyl-(N-acetylglucosamine)-L-alanyl-D-glutamyl-L-lysyl-D-alanyl-D-alanine → ADP + Phosphate + H+ + Undecaprenyl-diphospho-N-acetylmuramoyl-(N-acetylglucosamine)-L-alanyl-D-glutaminyl-L-lysyl-D-alanyl-D-alanine  (cytosol)
   Genes: gene-HLX51_10820 and gene-HLX51_08080 and gene-HLX51_10865
Subsystem: Peptidoglycan Metabolism

1. Acylamide aminohydrolase, EC 3.5.1.4
   H2O + Benzamide → NH3 + Benzoate  (cytosol)
   Genes: gene-HLX51_05825
2. 4-Nitrophenyl phosphate phosphohydrolase, EC 3.1.3.41, 3.1.3.1, 3.1.3.2
   H2O + 4-Nitrophenyl phosphate → Phosphate + PNP  (cytosol)
   Genes: gene-HLX51_09225 or gene-HLX51_10520
Subsystem: Aminobenzoate degradation

1. acetyl-CoA:acetoacetyl-CoA C-acetyltransferase (thioester-hydrolysing, carboxymethyl-forming), EC 2.3.3.10, 4.1.3.5
   H2O + Acetyl-CoA + Acetoacetyl-CoA → CoA + H+ + HMG-CoA  (cytosol)
   Genes: gene-HLX51_03430
2. (S)-3-hydroxy-3-methylglutaryl-CoA acetoacetate-lyase (acetyl-CoA-forming), EC 4.1.3.4
   HMG-CoA ⇌ Acetyl-CoA + Acetoacetate  (cytosol)
   Genes: gene-HLX51_11190
Subsystem: Synthesis and degradation of ketone bodies

1. ATP:lipoate adenylyltransferase, EC 2.7.7.63
   ATP + Lipoate → PPi + Lipoyl-AMP  (cytosol)
   Genes: gene-HLX51_01085 and gene-HLX51_07785
2. ATP:lipoate adenylyltransferase, EC 2.7.7.63
   ATP + (R)-Lipoic acid → PPi + Lipoyl-AMP  (cytosol)
   Genes: gene-HLX51_01085 and gene-HLX51_07785
Subsystem: Lipoic acid metabolism

1. thiosulfate:cyanide sulfurtranserase, EC 2.8.1.1
   HCN + H2S2O3 ⇌ H+ + Sulfite + Thiocyanate  (cytosol)
   Genes: gene-HLX51_05625 and gene-HLX51_14975
2. adenosine 3',5'-bisphosphate,sulfite:oxidized-thioredoxin oxidoreductase (3'-phosphoadenosine-5'-phosphosulfate -forming), EC 1.8.4.8
   3-phosphoadenylylsulfate + trdrd → Adenosine 3-5-bisphosphate + H+ + Sulfite + trdox  (cytosol)
   Genes: gene-HLX51_04805 and gene-HLX51_11610 and gene-HLX51_06875
Subsystem: Sulfur metabolism

1. murein D,D-carboxypeptidase (murein5p4p) (periplasm), EC 3.4.16.4
   H2O + two linked disacharide pentapeptide and tetrapeptide murein units (uncrosslinked, middle of chain) ⇌ D-Alanine + two linked disacharide tetrapeptide murein units (uncrosslinked, middle of chain)  (cytosol)
   Genes: gene-HLX51_09835 and gene-HLX51_02715
2. murein D,D-carboxypeptidase (murein5px4p) (periplasm), EC 3.4.16.4
   H2O + two disacharide linked murein units, pentapeptide crosslinked tetrapeptide (A2pm->D-ala) (middle of chain) ⇌ D-Alanine + two disacharide linked murein units, tetrapeptide corsslinked tetrapeptide (A2pm->D-ala) (middle of chain)  (cytosol)
   Genes: gene-HLX51_09835 and gene-HLX51_02715
Subsystem: Murein Biosynthesis

1. Biotin:CoA ligase (AMP-forming), EC 6.3.4.10, 6.3.4.15, 6.3.4.11, 6.3.4.9, 6.2.1.11
   ATP + BIOT → PPi + Biotinyl-5-AMP  (cytosol)
   Genes: gene-HLX51_04160
2. Biotinyl-5'-AMP:apo-[carboxylase] ligase (AMP-forming), EC 6.3.4.15, 6.3.4.11, 6.3.4.9, 6.3.4.10
   Biotinyl-5-AMP + Apo-[carboxylase] ⇌ AMP + H+ + Holo-[carboxylase]  (cytosol)
   Genes: gene-HLX51_04160
Subsystem: Biotin metabolism

1. D-Gluconate:NADP+ 5-oxidoreductase, EC 1.1.1.69
   NADP + GLCN ⇌ NADPH + H+ + 5-Dehydrogluconate  (cytosol)
   Genes: gene-HLX51_14925
Subsystem: L-idonate degradation

1. Choline sulfate sulfohydrolase, EC 3.1.6.6
   H2O + Choline sulfate → Sulfate + H+ + Choline  (cytosol)
   Genes: gene-HLX51_02765
Subsystem: choline-O-sulfate degradation

1. 6-Amino-2-oxohexanoate cyclation
   2-Oxo-6-aminocaproate → H2O + H+ + delta1-Piperideine-2-carboxylate  (cytosol)
Subsystem: Lysine degradation

1. 1D-myo-inositol-3-phosphate lyase (isomerizing), EC 5.5.1.4
   D-glucose-6-phosphate ⇌ Inositol 3-phosphate  (cytosol)
   Genes: gene-HLX51_11485
2. 1D-myo-Inositol 3-phosphate phosphohydrolase, EC 3.1.3.25
   H2O + Inositol 3-phosphate → Phosphate + L-Inositol  (cytosol)
   Genes: gene-HLX51_03150 and gene-HLX51_04135
Subsystem: Streptomycin biosynthesis

1. UDPglucose 4-epimerase, EC 5.1.3.2
   UDP-glucose ⇌ UDP-galactose  (cytosol)
   Genes: gene-HLX51_13615 and gene-HLX51_13580
2. N-Acetyl-D-galactosamine 6-phosphate amidohydrolase, EC 3.5.1.25
   H2O + N-Acetyl-D-galactosamine 6-phosphate ⇌ Acetate + D-Galactosamine 6-phosphate  (cytosol)
   Genes: gene-HLX51_08860
Subsystem: Galactose metabolism

1. salicylate,NADH:oxygen oxidoreductase (1-hydroxylating, decarboxylating), EC 1.14.13.1
   NADH + O2 + 2 H+ + SALC → H2O + NAD + CO2 + Catechol  (cytosol)
   Genes: gene-HLX51_04545
Subsystem: Dioxin degradation

1. D-Amino acid dehydrogenase, EC 1.4.99.1
   H2O + FAD + H+ + D-Alanine ⇌ NH3 + Pyruvate + FADH2  (cytosol)
   Genes: gene-HLX51_09450
Subsystem: Alanine and Aspartate Metabolism

1. glutathione gamma-glutamylaminopeptidase, EC 3.4.19.13, 2.3.2.2
   H2O + GSH ⇌ L-Glutamate + Cys-Gly  (cytosol)
   Genes: gene-HLX51_07975
2. L-cysteinylglycine dipeptidase, EC 3.4.13.18, 3.4.11.1, 3.4.11.2, 3.4.11.23, 3.4.13.-
   H2O + Cys-Gly ⇌ Glycine + L-Cysteine  (cytosol)
   Genes: (gene-HLX51_13125 and gene-HLX51_10805) or (gene-HLX51_01090 and gene-HLX51_12170) or gene-HLX51_10900
Subsystem: Glutathione metabolism

1. 3-hydroxy-3-(4-methylpent-3-en-1-yl)glutaryl-CoA acetate-lyase (7-methyl-3-oxooct-6-enoyl-CoA-forming), EC 4.1.3.4, 4.1.3.26
   3-Hydroxy-3-(4-methylpent-3-en-1-yl)glutaryl-CoA ⇌ Acetate + 7-Methyl-3-oxo-6-octenoyl-CoA  (cytosol)
   Genes: gene-HLX51_11190
Subsystem: Geraniol degradation

1. alanine racemase, EC 5.1.1.1
   L-Alanine ⇌ D-Alanine  (cytosol)
   Genes: gene-HLX51_09860
2. D-AlanineD-Alanine ligase (ADP-forming), EC 6.3.2.4
   ATP + 2 D-Alanine → ADP + Phosphate + H+ + Ala-Ala  (cytosol)
   Genes: gene-HLX51_14215
Subsystem: D-Alanine metabolism

1. Stearoyl-CoA hydrolase, EC 3.1.2.2
   H2O + strcoa → CoA + H+ + ocdca  (cytosol)
   Genes: gene-HLX51_12115
Subsystem: Biosynthesis of unsaturated fatty acids

1. geranylgeranyl-diphosphate:isopentenyl-diphosphate transtransferase, EC 2.5.1.81
   Isopentenyldiphosphate + Geranylgeranyl diphosphate → PPi + H+ + pendp  (cytosol)
   Genes: gene-HLX51_06730
Subsystem: ophiobolin F biosynthesis

1. UDP-N-acetyl-D-glucosamine:undecaprenyl-phosphate N-acetyl-D-glucosamine phosphotransferase, EC 2.7.8.33
   UDP-N-acetylglucosamine + Undecaprenylphosphate ⇌ UMP + Undecaprenyl diphospho N-acetyl-glucosamine  (cytosol)
   Genes: gene-HLX51_05690
Subsystem: enterobacterial common antigen biosynthesis

1. PPTT, EC 2.5.1.-, 2.5.1.33
   Isopentenyldiphosphate + pendp → PPi + H+ + all-trans-Hexaprenyl diphosphate  (cytosol)
   Genes: gene-HLX51_06730
Subsystem: Quinone Biosynthesis

1. ATP:selenide, water phosphotransferase, EC 2.7.9.3
   H2O + ATP + Selenide → Phosphate + AMP + 2 H+ + Selenophosphate  (cytosol)
   Genes: gene-HLX51_08170
Subsystem: Selenocompound metabolism

1. acyl-coenzyme A ligase, EC 6.2.1.3
   ATP + CoA + ocdca → PPi + AMP + H+ + strcoa  (cytosol)
   Genes: gene-HLX51_10635 and gene-HLX51_08415 and gene-HLX51_03375 and gene-HLX51_03980 and gene-HLX51_08350 and gene-HLX51_09190 and gene-HLX51_04415 and gene-HLX51_11220
2. acyl-coenzyme A ligase, EC 6.2.1.3
   ATP + CoA + Myristic acid → PPi + AMP + H+ + Myristoyl-CoA  (cytosol)
   Genes: gene-HLX51_10635 and gene-HLX51_08415 and gene-HLX51_03375 and gene-HLX51_03980 and gene-HLX51_08350 and gene-HLX51_09190 and gene-HLX51_04415 and gene-HLX51_11220
Subsystem: long-chain fatty acid activation

1. L-Arabitol:NADP+ 1-oxidoreductase, EC 1.1.1.21
   NADP + L-Lyxitol ⇌ NADPH + H+ + L-Arabinose  (cytosol)
   Genes: gene-HLX51_09275 and gene-HLX51_02945
Subsystem: Pentose and glucuronate interconversions

1. murein D,D-endopeptidase (murein4px4px4p) (periplasm)
   H2O + three disacharide linked murein units (tetrapeptide crosslinked tetrapeptide (A2pm->D-ala) & tetrapeptide corsslinked tetrapeptide (A2pm->D-ala)) (middle of chain) ⇌ three disacharide linked murein units (tetrapeptide crosslinked tetrapeptide (A2pm->D-ala), one uncrosslinked tetrapaptide) (middle of chain)  (cytosol)
   Genes: gene-HLX51_09835 and gene-HLX51_02715
Subsystem: Murein Recycling

1. AMID5, EC 3.5.1.4
   H2O + Acrylamide → NH3 + Acrylate  (cytosol)
   Genes: gene-HLX51_05825
Subsystem: Styrene degradation

1. Malonyl-CoA:4-Coumaroyl-CoA malonyltransferase(cyclizing), EC 2.3.1.74
   3 H+ + 3 Malonyl-CoA + 4-Coumaroyl-CoA → 4 CoA + 3 CO2 + Isosalipurpol  (cytosol)
   Genes: gene-HLX51_09730
Subsystem: Flavonoid biosynthesis

1. adenylate kinase (Inorganic triphosphate)
   AMP + Triphosphate ⇌ ADP + PPi  (cytosol)
   Genes: gene-HLX51_13120
Subsystem: Nucleotide Metabolism

1. (S)-dihydroorotate:quinone oxidoreductase, EC 1.3.3.1, 1.3.5.2
   S-Dihydroorotate + Ubiquinone-8 → Orotate + Ubiquinol-8  (cytosol)
   Genes: gene-HLX51_00255
Subsystem: superpathway of histidine, purine, and pyrimidine biosynthesis

1. (R)-3-Hydroxytetradecanoly-[acyl-carrier-protein]:UDP-N-acetyl-glucosamine 3-O-(3-hydroxytetradecanoyl)transferase, EC 2.3.1.129
   UDP-N-acetylglucosamine + H+ + HMA → UDP-3-O-(beta-hydroxymyristoyl)-N-acetylglucosamine + ACP  (cytosol)
   Genes: gene-HLX51_13980
Subsystem: Lipopolysaccharide biosynthesis

1. Acetamide amidohydrolase, EC 3.5.1.4
   H2O + Acetamide → NH3 + Acetate  (cytosol)
   Genes: gene-HLX51_05825
Subsystem: Other Amino Acid Metabolism

1. acyl-[acyl-carrier-protein] synthetase  (n-C10:0), EC 6.2.1.20
   ATP + Decanoate + ACP → PPi + AMP + H+ + Decanoyl-ACP  (cytosol)
   Genes: gene-HLX51_13980
Subsystem: 9-decynoate biosynthesis

1. hydrogen peroxide reductase (thioredoxin), EC 1.11.1.-
   H2O2 + trdrd → 2 H2O + trdox  (cytosol)
   Genes: gene-HLX51_08670
Subsystem: Cofactor and Prosthetic Group Metabolism

1. S-adenosyl-L-methionine:(E)-prop-1-ene-1,2,3-tricarboxylate 2'-O-methyltransferase, EC 2.1.1.144
   S-Adenosyl-L-methionine + trans-Aconitate ⇌ S-Adenosyl-homocysteine + (E)-3-(Methoxycarbonyl)pent-2-enedioate  (cytosol)
   Genes: gene-HLX51_12465
Subsystem: Alternate Carbon

1. fatty-acid--CoA ligase (octadecenoate)
   ATP + CoA + octadecenoate → PPi + AMP + Octadecenoyl-CoA  (cytosol)
   Genes: gene-HLX51_10635 and gene-HLX51_08415 and gene-HLX51_03980 and gene-HLX51_03375 and gene-HLX51_08350 and gene-HLX51_09190 and gene-HLX51_04415 and gene-HLX51_11220
Subsystem: Fatty acid activation

1. Nucleoside triphosphate pyrophosphorylase (dttp), EC 3.6.1.-
   H2O + TTP → PPi + 2 H+ + dTMP  (cytosol)
   Genes: gene-HLX51_03795
Subsystem: Nucleotide Salvage Pathway

1. thiamin phosphate synthase, EC 2.5.1.3
   2 H+ + 4-Amino-2-methyl-5-diphosphomethylpyrimidine + (2R,5Z)-4-methyl-5-[2-(phosphonatooxy)ethylidene]-2,5-dihydro-1,3-thiazole-2-carboxylate → CO2 + PPi + Thiamine phosphate  (cytosol)
   Genes: gene-HLX51_02365
Subsystem: thiamine diphosphate biosynthesis I (E. coli)

1. RXN-8243
   H2O2 + 2-Oxo-6-aminocaproate → H2O + CO2 + 5-Aminopentanoate  (cytosol)
Subsystem: L-lysine degradation VII

1. pyruvate:NAD+ 2-oxidoreductase (CoA-acetylating), EC 1.2.1.-, 1.8.1.4, 2.3.1.12, 1.2.4.1
   NAD + CoA + Pyruvate → NADH + CO2 + Acetyl-CoA  (cytosol)
   Genes: gene-HLX51_13955 or gene-HLX51_10895 or (gene-HLX51_14920 and gene-HLX51_10890)
Subsystem: pyruvate fermentation to acetate and lactate I

1. rxn46365_c0, EC 6.3.2.29
   ATP + L-Aspartate + [L-4-(L-arginin-2-N-yl)aspartate]3 ⇌ ADP + Phosphate + H+ + cyanophycin primer-L-aspartate  (cytosol)
   Genes: gene-HLX51_14135
Subsystem: cyanophycin metabolism

1. octanoyl:GcvH transferase, EC 2.3.1.181
   Octanoyl-ACP + Gcv-H ⇌ H+ + ACP + N(6)-octanoyl-L-lysine residue  (cytosol)
   Genes: gene-HLX51_12185
Subsystem: lipoate biosynthesis and incorporation III (Bacillus)

1. TYRt6, EC 2.A.3.1.-
   H+ [extracellular space] + L-Tyrosine [extracellular space] ⇌ L-Tyrosine [cytosol] + H+ [cytosol]
Subsystem: Transport, Peroxisomal

1. Fe2+:NAD+ oxidoreductase, EC 1.16.1.7
   H+ + 2 Fe2+ + NAD ⇌ 2 fe3 + NADH  (cytosol)
Subsystem: iron reduction and absorption